One subsystem of AGORA2 Escherichia coli KTE116, a genome-scale metabolic model of Escherichia coli KTE116, version 2.01: 5 reactions and 2 genes.

1. GD1b synthase
   CMP-N-acetyl-beta-neuraminate(2-) + ganglioside GM1 <=> CMP + GD1b + H+  (cytosol)
   Genes: A1Y3_RS18935

2. GD2 synthase
   N-Acetyl-D-galactosaminyl-1,4-beta-N-acetylneuraminyl-2,3-alpha-D- galactosyl-1,4-beta-D-glucosylceramide + CMP-N-acetyl-beta-neuraminate(2-) <=> CMP + GD2 + H+  (cytosol)
   Genes: A1Y3_RS18935

3. GQ1 synthase
   CMP-N-acetyl-beta-neuraminate(2-) + GT1a <=> CMP + GQ1 + H+  (cytosol)
   Genes: A1Y3_RS18935

4. GT1b synthase
   CMP-N-acetyl-beta-neuraminate(2-) + N-acetylneuraminosyl-D-galactosyl-N-acetyl-D-galactosaminyl-(N-acetylneuraminosyl)-D-galactosyl-D-glucosylceramide dianion <=> CMP + GT1b + H+  (cytosol)
   Genes: A1Y3_RS18935

5. Sialidase, Cytosol (Neu2)
   GT1b + H2O => N-acetylneuraminate + GD1b  (cytosol)
   Genes: WP_000871518.1

Subsystem: O-glycan degradation